One subsystem of 837.83 (emmamglass/reconstructor), a genome-scale metabolic model of Porphyromonas gingivalis: 15 reactions and 15 genes.
The model file names no subsystems; reactions are grouped by the subsystem or pathway that their identifiers have in BiGG, VMH, KEGG or MetaCyc, so a group may be only a fragment of its pathway.
Identifiers like pgi:PG_1949 are KEGG genes, often of other species, which seem to stand in for this genome's matching genes.

1. (R)-2-hydroxyacid:NAD+ oxidoreductase, EC 1.1.1.272, 1.1.1.337
   NAD + (2R)-3-Sulfolactate <-> 3-Sulfopyruvate + NADH + H+  (cytosol)
   Genes: pgi:PG_1949

2. L-Cysteate:2-oxoglutarate aminotransferase, EC 2.6.1.1
   L-Cysteate + 2-Oxoglutarate <-> L-Glutamate + 3-Sulfopyruvate  (cytosol)
   Genes: metz:METMT2_0222

3. 2-keto-4-methylthiobutyrate transamination, EC 2.6.1.5, 2.6.1.57
   4-methylthio 2-oxobutyrate + L-Glutamate <-> 2-Oxoglutarate + L-Methionine  (cytosol)
   Genes: mdv:C5Q96_00430

4. 3-Sulfino-L-Alanine:2-Oxoglutarate Aminotransferase, EC 2.6.1.1
   3-Sulfinoalanine + 2-Oxoglutarate <-> 3-Sulfinopyruvate + L-Glutamate  (cytosol)
   Genes: metz:METMT2_0222

5. CGT, EC 2.6.1.1, 2.6.1.3
   Mercaptopyruvate + L-Glutamate <-> 2-Oxoglutarate + L-Cysteine  (cytosol)
   Genes: metz:METMT2_0222

6. L-Cysteine Hydrogen-Sulfide-Lyase (Deaminating; Pyruvate-Forming), EC 4.1.99.1, 4.4.1.1, 4.4.1.28
   H2O + L-Cysteine -> NH3 + Pyruvate + H+ + H2S  (cytosol)
   Genes: mig:Metig_0767

7. Cysteine Synthase, EC 2.5.1.47, 2.5.1.65
   H2S + O-Acetyl-L-serine -> Acetate + L-Cysteine  (cytosol)
   Genes: pfla:Pflav_073950

8. 5-Methyltetrahydrofolate:L-homocysteine S-methyltransferase, EC 2.1.1.13
   Homocysteine + 5-Methyltetrahydrofolate <-> Tetrahydrofolate + L-Methionine  (cytosol)
   Genes: buy:D8S85_03065 or daa:AKL17_2636

9. L-Methionine methanethiol-lyase (deaminating), EC 4.4.1.11
   H2O + L-Methionine -> 2-Oxobutyrate + MTTL + NH3  (cytosol)
   Genes: cbi:CLJ_B0032 or pgi:PG_0343

10. Methionine Adenosyltransferase, EC 2.5.1.6
   H2O + ATP + L-Methionine -> Phosphate + PPi + S-Adenosyl-L-methionine + H+  (cytosol)
   Genes: pgi:PG_1896

11. DNA (cytosine-5-)-methyltransferase, EC 2.1.1.37
   DNA cytosine + S-Adenosyl-L-methionine <-> DNA 5-methylcytosine + S-Adenosyl-homocysteine + H+  (cytosol)
   Genes: chm:B842_05150 or ank:AnaeK_3948

12. S-Adenosyl-L-homocysteine homocysteinylribohydrolase, EC 3.2.2.9
   H2O + S-Adenosyl-homocysteine <-> S-Ribosylhomocysteine + Adenine  (cytosol)
   Genes: pgi:PG_0497

13. 5'-methylthioadenosine nucleosidase, EC 3.2.2.16, 3.2.2.9
   5-Methylthioadenosine + H2O <-> 5-Methylthio-D-ribose + Adenine  (cytosol)
   Genes: pgi:PG_0497

14. S-(5-deoxy-D-ribos-5-yl)-L-homocysteine homocysteine-lyase[(4S)-4,5-dihydroxypentan-2,3-dione-forming], EC 4.4.1.21
   S-Ribosylhomocysteine -> N-(3-Oxododecanoyl)homoserine lactone + Homocysteine  (cytosol)
   Genes: pgt:PGTDC60_1614

15. L-Serine hydro-lyase (deaminating), EC 4.3.1.17
   L-Serine <-> Dehydroalanine + H2O  (cytosol)
   Genes: pgi:PG_0084

Genes: buy:D8S85_03065, daa:AKL17_2636, pgi:PG_1949, mdv:C5Q96_00430, chm:B842_05150, ank:AnaeK_3948, cbi:CLJ_B0032, pgi:PG_0343, pgi:PG_1896, pgi:PG_0497, metz:METMT2_0222, mig:Metig_0767, pfla:Pflav_073950, pgt:PGTDC60_1614, pgi:PG_0084

Subsystem: Cysteine and methionine metabolism